One subsystem of ArabidopsisCoreModel (emilpaulitz/PCM), a genome-scale metabolic model of an organism or community that the file does not name: 30 reactions and 25 genes.
The model file names no subsystems; reactions are grouped by the subsystem or pathway that their identifiers have in BiGG, VMH, KEGG or MetaCyc, so a group may be only a fragment of its pathway.

1. Aminobutyraldehyde dehydrogenase, EC 1.2.1.19
   H2O + NAD+ + 4-Aminobutanal → 2 H+ + NADH + 4-Aminobutanoate  (chloroplast)
   Genes: slr0091

2. 4-aminobutyrate transaminase, EC 2.6.1.19
   2-Oxoglutarate + 4-Aminobutanoate → L-Glutamate + Succinate semialdehyde  (chloroplast)
   Genes: slr1022

3. N-acetylglutamate synthase, EC 2.3.1.35
   L-Glutamate + Acetyl-CoA → H+ + N-Acetyl-L-glutamate + CoA  (chloroplast)
   Genes: sll1883

4. acetylglutamate kinase, EC 2.7.2.8
   ATP + N-Acetyl-L-glutamate → ADP + N-Acetyl-L-glutamate 5-phosphate  (chloroplast)
   Genes: slr1898

5. N-acetyl-g-glutamyl-phosphate reductase, EC 1.2.1.38
   Orthophosphate + NADP+ + N-Acetyl-L-glutamate 5-semialdehyde ⇌ H+ + NADPH + N-Acetyl-L-glutamate 5-phosphate  (chloroplast)
   Genes: sll0080

6. acetylornithine transaminase, EC 2.6.1.11
   2-Oxoglutarate + N-Acetylornithine ⇌ L-Glutamate + N-Acetyl-L-glutamate 5-semialdehyde  (chloroplast)
   Genes: slr1022

7. L-erythro-4-Hydroxyglutamate 2-oxoglutarate aminotransferase, EC 2.6.1.1
   2-Oxoglutarate + L-erythro-4-Hydroxyglutamate ⇌ L-Glutamate + (4R)-4-Hydroxy-2-oxoglutarate  (chloroplast)
   Genes: sll0402 or slr0036

8. glutamate 5-kinase, EC 2.7.2.11
   ATP + L-Glutamate → ADP + L-Glutamyl 5-phosphate  (chloroplast)
   Genes: slr2035

9. glutamate-5-semialdehyde dehydrogenase, EC 1.2.1.41
   H+ + NADPH + L-Glutamyl 5-phosphate → Orthophosphate + NADP+ + L-Glutamate 5-semialdehyde  (chloroplast)
   Genes: sll0373 or sll0461

10. adenosylmethionine decarboxylase, EC 4.1.1.50
   H+ + S-Adenosyl-L-methionine → CO2 + S-Adenosylmethioninamine  (chloroplast)

11. spermidine synthase, EC 2.5.1.16
   S-Adenosylmethioninamine + Putrescine → H+ + Spermidine + 5''-Methylthioadenosine  (chloroplast)

12. 5''-methylthioadenosine phosphorylase, EC 2.4.2.28
   Orthophosphate + 5''-Methylthioadenosine → Adenine + S-Methyl-5-thio-D-ribose 1-phosphate  (chloroplast)
   Genes: sll0135

13. 5-methylthioribose-1-phosphate isomerase, EC 5.3.1.23
   S-Methyl-5-thio-D-ribose 1-phosphate ⇌ S-Methyl-5-thio-D-ribulose 1-phosphate  (chloroplast)
   Genes: slr1938

14. amidase, EC 3.5.1.4
   H2O + 4-Guanidinobutanamide → H+ + Ammonia + 4-Guanidinobutanoate  (chloroplast)
   Genes: sll0828

15. Carbamate kinase, EC 2.7.2.2
   ATP + CO2 + Ammonia → H+ + ADP + Carbamoyl phosphate  (chloroplast)
   Genes: sll0573

16. ornithine carbamoyltransferase, EC 2.1.3.3
   L-Ornithine + Carbamoyl phosphate ⇌ H+ + Orthophosphate + L-Citrulline  (chloroplast)
   Genes: sll0902

17. argininosuccinate synthase, EC 6.3.4.5
   ATP + L-Aspartate + L-Citrulline → H+ + Adenosine 5-phosphate + Diphosphate + N-(L-Arginino)succinate  (chloroplast)
   Genes: slr0585

18. argininosuccinate lyase, EC 4.3.2.1
   N-(L-Arginino)succinate ⇌ L-Arginine + Fumarate  (chloroplast)
   Genes: slr1133

19. arginine decarboxylase, EC 4.1.1.19
   H+ + L-Arginine → CO2 + Agmatine  (chloroplast)
   Genes: slr0662 and slr1312

20. agmatinase, EC 3.5.3.11
   H2O + Agmatine → Putrescine + Urea  (chloroplast)
   Genes: sll0228

21. carbamoyl-phosphate synthase (glutamine-hydrolysing), EC 6.3.5.5
   H2O + 2 ATP + L-Glutamine + HCO3 → 2 H+ + 2 ADP + Orthophosphate + L-Glutamate + Carbamoyl phosphate  (chloroplast)
   Genes: sll0370 and sll1498 and slr1616

22. L-hydroxyproline reductase (NAD), EC 1.5.1.2
   2 H+ + NADH + L-1-Pyrroline-3-hydroxy-5-carboxylate → NAD+ + Hydroxyproline  (chloroplast)
   Genes: slr0661

23. L-hydroxyproline reductase (NADP), EC 1.5.1.2
   2 H+ + NADPH + L-1-Pyrroline-3-hydroxy-5-carboxylate → NADP+ + Hydroxyproline  (chloroplast)
   Genes: slr0661

24. N4-Acetylaminobutanal NAD+ oxidoreductase, EC 1.2.1.3
   H2O + NAD+ + N4-Acetylaminobutanal → 2 H+ + NADH + 4-Acetamidobutanoate  (chloroplast)
   Genes: slr0091

25. ornithine transaminase, EC 2.6.1.13
   2-Oxoglutarate + L-Ornithine → L-Glutamate + L-Glutamate 5-semialdehyde  (chloroplast)
   Genes: slr1022

26. L-1-pyrroline-3-hydroxy-5-carboxylate dehydrogenase, EC 1.5.1.12
   2 H2O + NAD+ + L-1-Pyrroline-3-hydroxy-5-carboxylate → H+ + NADH + L-erythro-4-Hydroxyglutamate  (chloroplast)
   Genes: sll1561

27. 1-pyrroline-5-carboxylate dehydrogenase, EC 1.5.1.12
   2 H2O + NAD+ + 1-Pyrroline-5-carboxylate → H+ + L-Glutamate + NADH  (chloroplast)
   Genes: sll1561

28. pyrroline-5-carboxylate reductase(nadph), EC 1.5.1.2
   2 H+ + 1-Pyrroline-5-carboxylate + NADPH → L-Proline + NADP+  (chloroplast)
   Genes: slr0661

29. Proline dehydrogenase, EC 1.5.99.8
   L-Proline + FAD → H+ + 1-Pyrroline-5-carboxylate + FADH2  (chloroplast)
   Genes: sll1561

30. pyrroline-5-carboxylate reductase(nadh), EC 1.5.1.2
   2 H+ + 1-Pyrroline-5-carboxylate + NADH → NAD+ + L-Proline  (chloroplast)
   Genes: slr0661

Subsystem: Arginine and proline metabolism